A KEGG organism pathway
Organism: Erythrobacter sp. 3-20A1M (Prokaryotes > Bacteria > Alphaproteobacteria > Erythrobacter)
Projected from a reference pathway through KEGG orthologs, so not all of it need apply to this organism.
Only part of this genome's gene assignments is listed here.

Reactions
  Dolichyl phosphate D-mannose + [Protein]-L-serine <=> Dolichyl phosphate + G13027 (R07620, EC 2.4.1.109). Catalysed by dolichyl-phosphate-mannose-protein mannosyltransferase: F7D01_01565.

This pathway is Other types of O-glycan biosynthesis - Erythrobacter sp. 3-20A1M.
KEGG pathway eryz00514
Class: Metabolism > Glycan biosynthesis and metabolism

O-linked glycosylation is the attachment of monosaccharides to the hydroxyl groups of amino acids, mostly serine and threonine, and is found in eukaryotes, archaea and bacteria. O-glycans exhibit diverse types of modifications where the innermost monosaccharide is N-acetylgalactosamine (map00512), mannose in mammals (map00515), and others (this map) including N-acetylglucosamine, fucose, glucose, galactose, mannose in yeast and arabinose in plants.
